# O-Antigen repeat unit biosynthesis - Pectobacterium atrosepticum 21A
KEGG pathway pato00542
Organism: Pectobacterium atrosepticum 21A (Prokaryotes > Bacteria > Enterobacteria > Pectobacterium)
Derived from the reference map by orthology, which does not show that the pathway is active here.
Class: Metabolism > Glycan biosynthesis and metabolism

[Genes]
- GZ59_14550: undecaprenyl-phosphate alpha-N-acetylglucosaminyltransferase [K02851; EC 2.7.8.33, 2.7.8.35]
- wecA (GZ59_42740): undecaprenyl-phosphate alpha-N-acetylglucosaminyl 1-phosphate transferase [K02851; EC 2.7.8.33, 2.7.8.35]
